One subsystem of AGORA2 Enterococcus faecalis X98, a genome-scale metabolic model of Enterococcus faecalis X98, version 2.01: 14 reactions and 25 genes.

reaction | equation | compartment | EC | gene rule | PMID
6-phospho-beta-galactosidase | H2O + Lactose 6-phosphate <=> 6-Phospho-D-galactose + D-glucose | cytosol | 3.2.1.85 | - | -
6-phospho-beta-galactosidase | H2O + Lactose 6-phosphate <=> 6-Phospho-D-galactose + beta D-glucose | cytosol | 3.2.1.85 | WP_002290548.1 or EFOG_RS06735 | -
galactose-6-phosphate isomerase | 6-Phospho-D-galactose <=> D-Tagatose 6-phosphate | cytosol | 5.3.1.26 | EFOG_RS06705 or EFOG_RS06710 | -
3-Ketolactose galactohydrolase | 3-Ketolactose + H2O <=> 3-Keto-beta-D-galactose + beta D-glucose | cytosol | - | WP_002357247.1 or EFOG_RS14525 or WP_033591507.1 | -
2-dehydro-3-deoxy-6-phosphogalactonate aldolase | 2-Dehydro-3-deoxy-D-galactonate 6-phosphate <=> Glyceraldehyde 3-phosphate + Pyruvate | cytosol | 4.1.2.21 | WP_002354733.1 or EFOG_RS04225 | -
Tagatose-bisphosphate aldolase | D-Tagatose 1,6-biphosphate <=> Dihydroxyacetone phosphate + Glyceraldehyde 3-phosphate | cytosol | 4.1.2.40 | EFOG_RS14515 or EFOG_RS06720 or EFOG_RS07515 | -
galactonate dehydratase | D-Galactonate => 2-Dehydro-3-deoxy-D-galactonate + H2O | cytosol | 4.2.1.6 | WP_002331205.1 or WP_002331205.1 | -
b-galactosidase | H2O + Lactose => D-Galactose + D-glucose | cytosol | 3.2.1.23 | (WP_002357247.1 or WP_033591507.1 or EFOG_RS14525) or (EFOG_RS14525 or WP_033591507.1 or WP_002357247.1) | -
Galactokinase | ATP + D-Galactose => ADP + D-galactopyranose 1-phosphate + H+ | cytosol | 2.7.1.6 | EFOG_RS17945 or WP_002382009.1 | -
Galactose-1-Phosphate Uridylyltransferase | D-galactopyranose 1-phosphate + H+ + UTP <=> Diphosphate + UDP-D-galactose(2-) | cytosol | 2.7.7.10, 2.7.7.64 | WP_002386023.1 or EFOG_RS17930 or EFOG_RS10815 or WP_025187479.1 | -
UDPglucose 4-Epimerase | UDPglucose <=> UDP-D-galactose(2-) | cytosol | 5.1.3.2 | EFOG_RS07250 or EFOG_RS13420 or EFOG_RS10810 | -
UDPglucose-Hexose-1-Phosphate Uridylyltransferase | D-galactopyranose 1-phosphate + UDPglucose <=> D-Glucose 1-phosphate + UDP-D-galactose(2-) | cytosol | 2.7.7.12 | - | -
UTP-Glucose-1-Phosphate Uridylyltransferase | D-Glucose 1-phosphate + H+ + UTP <=> Diphosphate + UDPglucose | cytosol | 2.7.7.9 | WP_002357314.1 or EFOG_RS14790 | -
1,4-Lactone hydroxyacylhydrolase | 1,4-Lactone + H2O <=> 4-Hydroxyacid + H+ | cytosol | - | WP_002356252.1 | -

Subsystem: Galactose metabolism